filtered-Reactions.tbl (DriesClose/Validation-PaRMMoSaHN): pyruvate fermentation to isobutanol (engineered)
Organism: an organism or community that the file does not name
35 reactions and 13 genes.

1. Ethanol:NAD+ oxidoreductase (rxn00543_c0), EC 1.1.1.1
   NAD + Ethanol <=> H+ + NADH + Acetaldehyde  (cytosol)
   Genes: MAHDIM_12250
   KEGG R00754; MetaNetX MNXR95725

2. Glycerol:NAD+ oxidoreductase (rxn00763_c0), EC 1.1.1.1
   NAD + Glycerol <=> H+ + NADH + D-Glyceraldehyde  (cytosol)
   Genes: MAHDIM_01965 or MAHDIM_02315 or MAHDIM_07010 or MAHDIM_10890 or MAHDIM_12250
   KEGG R01036; MetaNetX MNXR95709

3. Retinol:NAD+ oxidoreductase (rxn01530_c0), EC 1.1.1.1
   NAD + Retinol <=> H+ + NADH + Retinal  (cytosol)
   Genes: MAHDIM_12250
   KEGG R02124; MetaNetX MNXR103439

4. Propane-1,3-diol:NAD+ 1-oxidoreductase (rxn01710_c0), EC 1.1.1.1
   H+ + NADH + Propanal <=> NAD + Optal  (cytosol)
   Genes: MAHDIM_12250
   KEGG R02377; MetaNetX MNXR95727

5. Phenylethylalcohol:NAD+ oxidoreductase (rxn01902_c0), EC 1.1.1.1
   NAD + 2-phenylethanol <=> H+ + NADH + alpha-Tolualdehyde  (cytosol)
   Genes: MAHDIM_12250
   KEGG R02611; MetaNetX MNXR95722

6. 4-Hydroxyphenylethanol:NAD+ oxidoreductase (rxn02996_c0), EC 1.1.1.1
   NAD + Tyrosol <=> H+ + NADH + 4-Hydroxyphenylacetaldehyde  (cytosol)
   Genes: MAHDIM_12250
   KEGG R04304; MetaNetX MNXR108795

7. rxn03282 (rxn03282_c0), EC 1.1.1.1
   NAD + 5beta-Cholestane-3alpha,7alpha,26-triol <=> H+ + NADH + 3alpha,7alpha-Dihydroxy-5beta-cholestan-26-al  (cytosol)
   Genes: MAHDIM_12250
   KEGG R04805; MetaNetX MNXR109129

8. 3,4-Dihydroxyphenylethyleneglycol:NAD+ oxidoreductase (rxn03333_c0), EC 1.1.1.1
   NAD + 3,4-Dihydroxyphenylethyleneglycol <=> H+ + NADH + 3,4-Dihydroxymandelaldehyde  (cytosol)
   Genes: MAHDIM_12250
   KEGG R04880; MetaNetX MNXR94833

9. 3-Methylbutanol:NAD(P) oxidoreductase (rxn03955_c0), EC 1.1.1.1
   NAD + Isoamyl alcohol <=> H+ + NADH + 3-Methylbutanal  (cytosol)
   Genes: MAHDIM_12250
   MetaNetX MNXR95720

10. 1-hydroxymethylnaphthalene:NAD+ oxidoreductase (rxn04726_c0), EC 1.1.1.1
   NAD + 1-Naphthalenemethanol <=> H+ + NADH + 1-Naphthaldehyde  (cytosol)
   Genes: MAHDIM_12250
   KEGG R06917; MetaNetX MNXR110642

11. (2-naphthyl)methanol:NAD+ oxidoreductase (rxn04736_c0), EC 1.1.1.1
   NAD + (2-Naphthyl)methanol <=> H+ + NADH + 2-Naphthaldehyde  (cytosol)
   Genes: MAHDIM_12250
   KEGG R06927; MetaNetX MNXR110652

12. Trichloroethanol:NAD+ oxidoreductase (rxn04908_c0), EC 1.1.1.1
   H+ + NADH + Chloral hydrate => H2O + NAD + Trichloroethanol  (cytosol)
   Genes: MAHDIM_12250
   KEGG R07105; MetaNetX MNXR110813

13. alcophosphamide:NAD+ oxidoreductase (rxn11809_c0), EC 1.1.1.1
   H+ + NADH + Aldophosphamide <=> NAD + Alcophosphamide  (cytosol)
   Genes: MAHDIM_12250
   KEGG R08281; MetaNetX MNXR111836

14. 2-phenyl-1,3-propanediol monocarbamate:NAD+ oxidoreductase (rxn11834_c0), EC 1.1.1.1
   NAD + 2-Phenyl-1,3-propanediol monocarbamate <=> H+ + NADH + 3-Carbamoyl-2-phenylpropionaldehyde  (cytosol)
   Genes: MAHDIM_12250
   KEGG R08306; MetaNetX MNXR111858

15. 4-hydroxy-5-phenyltetrahydro-1,3-oxazin-2-one:NAD+ oxidoreductase (rxn11838_c0), EC 1.1.1.1
   NAD + 4-Hydroxy-5-phenyltetrahydro-1,3-oxazin-2-one <=> H+ + NADH + 5-Phenyl-1,3-oxazinane-2,4-dione  (cytosol)
   Genes: MAHDIM_12250
   KEGG R08310; MetaNetX MNXR111862

16. trans-3-Chloro-2-propene-1-ol:NAD+ oxidoreductase (rxn14054_c0), EC 1.1.1.1
   NAD + trans-3-Chloro-2-propene-1-ol <=> H+ + NADH + 3-Chloroallyl aldehyde  (cytosol)
   Genes: MAHDIM_12250
   KEGG R05233; MetaNetX MNXR109409

17. cis-3-Chloro-2-propene-1-ol:NAD+ oxidoreductase (rxn14089_c0), EC 1.1.1.1
   NAD + cis-3-Chloro-2-propene-1-ol <=> H+ + NADH + cis-3-Chloroallyl aldehyde  (cytosol)
   Genes: MAHDIM_12250
   KEGG R05234; MetaNetX MNXR109410

18. (R)-2,3-Dihydroxy-3-methylbutanoate:NADP+ oxidoreductase (isomerizing) (rxn15466_c0), EC 1.1.1.86, 1.1.1.89
   NADP + (2R)-2,3-dihydroxy-3-methylbutanoate <=> H+ + NADPH + (2S)-2-hydroxy-2-methyl-3-oxobutanoate  (cytosol)
   Genes: MAHDIM_06905

19. (S)-2-Acetolactate pyruvate-lyase (carboxylating) (rxn15491_c0), EC 2.2.1.6, 4.1.3.18
   TPP + (2S)-2-hydroxy-2-methyl-3-oxobutanoate <=> Pyruvate + 2-Hydroxyethyl-ThPP  (cytosol)
   Genes: (MAHDIM_06735 or MAHDIM_06895 or MAHDIM_11745) and MAHDIM_06900

20. pyruvate:pyruvate acetaldehydetransferase (decarboxylating) (rxn00003_c0), EC 2.2.1.6, 4.1.3.18
   H+ + 2 Pyruvate => CO2 + ALCTT  (cytosol)
   Genes: (MAHDIM_06735 or MAHDIM_06895 or MAHDIM_11745) and MAHDIM_06900
   KEGG R00006; MetaNetX MNXR106335

21. 2-Acetolactate pyruvate-lyase (carboxylating) (rxn02185_c0), EC 2.2.1.6, 4.1.3.18
   ALCTT + TPP <=> Pyruvate + 2-Hydroxyethyl-ThPP  (cytosol)
   Genes: (MAHDIM_06735 or MAHDIM_06895 or MAHDIM_11745) and MAHDIM_06900
   KEGG R03050; MetaNetX MNXR107912

22. pyruvate:thiamin diphosphate acetaldehydetransferase (decarboxylating) (rxn00011_c0), EC 2.2.1.6, 4.1.3.18
   H+ + Pyruvate + TPP => CO2 + 2-Hydroxyethyl-ThPP  (cytosol)
   Genes: MAHDIM_00660 and (MAHDIM_00665 or MAHDIM_06900) and (MAHDIM_06735 or MAHDIM_06895 or MAHDIM_11745)
   KEGG R00014; MetaNetX MNXR102428

23. (S)-2-Aceto-2-hydroxybutanoate pyruvate-lyase (carboxylating) (rxn03194_c0), EC 2.2.1.6, 4.1.3.18
   2-Hydroxyethyl-ThPP + 2-Oxobutyrate <=> TPP + 2-Aceto-2-hydroxybutanoate  (cytosol)
   Genes: (MAHDIM_06735 or MAHDIM_06895 or MAHDIM_11745) and MAHDIM_06900

24. (S)-2-Aceto-2-hydroxybutanoate:NADP+ oxidoreductase (isomerizing) (rxn03436_c0), EC 1.1.1.86, 1.1.1.89
   2-Aceto-2-hydroxybutanoate <=> (R)-3-Hydroxy-3-methyl-2-oxopentanoate  (cytosol)
   Genes: MAHDIM_06905

25. (R)-2,3-Dihydroxy-3-methylpentanoate:NADP+ oxidoreductase (isomerizing) (rxn03435_c0), EC 1.1.1.86, 1.1.1.89
   NADP + 2,3-Dihydroxy-3-methylvalerate <=> H+ + NADPH + (R)-3-Hydroxy-3-methyl-2-oxopentanoate  (cytosol)
   Genes: MAHDIM_06905

26. ketol-acid reductoisomerase (2-Acetolactate) (rxn08764_c0), EC 1.1.1.86, 1.1.1.89
   H+ + NADPH + 2-Aceto-2-hydroxybutanoate <=> NADP + 2,3-Dihydroxy-3-methylvalerate  (cytosol)
   Genes: MAHDIM_06905

27. (R)-2,3-Dihydroxy-3-methylpentanoate hydro-lyase (rxn03437_c0), EC 4.2.1.9
   2,3-Dihydroxy-3-methylvalerate => H2O + 3MOP  (cytosol)
   Genes: MAHDIM_06890

28. dihydroxy-acid dehydratase (2,3-dihydroxy-3-methylpentanoate) (rxn09889_c0), EC 4.2.1.9
   2,3-Dihydroxy-3-methylvalerate => H2O + (R)-2-Oxo-3-methylpentanoate  (cytosol)
   Genes: MAHDIM_06890

29. pyruvate:2-oxobutanoate acetaldehydetransferase (decarboxylating) (rxn08043_c0), EC 2.2.1.6, 4.1.3.18
   H+ + Pyruvate + 2-Oxobutyrate => CO2 + 2-Aceto-2-hydroxybutanoate  (cytosol)
   Genes: (MAHDIM_06735 or MAHDIM_06895 or MAHDIM_11745) and MAHDIM_06900

30. pyruvate:pyruvate acetaldehydetransferase (decarboxylating) (rxn15021_c0), EC 2.2.1.6, 4.1.3.18
   H+ + 2 Pyruvate => CO2 + (2S)-2-hydroxy-2-methyl-3-oxobutanoate  (cytosol)
   Genes: (MAHDIM_06735 or MAHDIM_06895 or MAHDIM_11745) and MAHDIM_06900

31. (S)-2-Acetolactate methylmutase (rxn15511_c0), EC 1.1.1.86, 1.1.1.89
   (2S)-2-hydroxy-2-methyl-3-oxobutanoate <=> 2-Oxo-3-hydroxyisovalerate  (cytosol)
   Genes: MAHDIM_06905

32. (R)-2,3-Dihydroxy-3-methylbutanoate:NADP+ oxidoreductase (isomerizing) (rxn03068_c0), EC 1.1.1.86, 1.1.1.89
   NADP + 2,3-Dihydroxy-isovalerate <=> H+ + NADPH + 2-Oxo-3-hydroxyisovalerate  (cytosol)
   Genes: MAHDIM_06905

33. 2,3-Dihydroxy-3-methylbutanoate:NADP+ oxidoreductase (isomerizing) (rxn02186_c0), EC 1.1.1.86, 1.1.1.89
   H+ + ALCTT + NADPH => NADP + 2,3-Dihydroxy-isovalerate  (cytosol)
   Genes: MAHDIM_06905
   KEGG R03051; MetaNetX MNXR107913

34. 2,3-Dihydroxy-3-methylbutanoate hydro-lyase (rxn00898_c0), EC 4.2.1.9
   2,3-Dihydroxy-isovalerate => H2O + 3-Methyl-2-oxobutanoate  (cytosol)
   Genes: MAHDIM_06890
   KEGG R01209; MetaNetX MNXR106867

35. (R)-2,3-Dihydroxy-3-methylbutanoate hydro-lyase (rxn15467_c0), EC 4.2.1.9
   (2R)-2,3-dihydroxy-3-methylbutanoate => H2O + 3-Methyl-2-oxobutanoate  (cytosol)
   Genes: MAHDIM_06890

Genes: MAHDIM_06735, MAHDIM_06895, MAHDIM_11745, MAHDIM_06900, MAHDIM_00660, MAHDIM_00665, MAHDIM_12250, MAHDIM_01965, MAHDIM_02315, MAHDIM_07010, MAHDIM_10890, MAHDIM_06890, MAHDIM_06905